# Folate biosynthesis - Shewanella baltica OS155
KEGG pathway sbl00790
Organism: Shewanella baltica OS155 (Prokaryotes > Bacteria > other Gammaproteobacteria > Shewanella)
Projected from a reference pathway through KEGG orthologs, so not all of it need apply to this organism.
Class: Metabolism > Metabolism of cofactors and vitamins

Tetrahydrofolate biosynthesis, GTP => THF (module M00126, complete in this genome)
(1) GTP => Formamidopyrimidine nucleoside triphosphate. GTP + H2O <=> Formamidopyrimidine nucleoside triphosphate (R00428, EC 3.5.4.16). Catalysed by GTP cyclohydrolase IA: Sbal_0372.
(2) Formamidopyrimidine nucleoside triphosphate => 2,5-Diaminopyrimidine nucleoside triphosphate. Formamidopyrimidine nucleoside triphosphate + H2O <=> 2,5-Diaminopyrimidine nucleoside triphosphate + Formate (R05046, EC 3.5.4.16). Catalysed by GTP cyclohydrolase IA: Sbal_0372.
(3) 2,5-Diaminopyrimidine nucleoside triphosphate <=> 2,5-Diamino-6-(5'-triphosphoryl-3',4'-trihydroxy-2'-oxopentyl)-amino-4-oxopyrimidine (R05048, EC 3.5.4.16). Catalysed by GTP cyclohydrolase IA: Sbal_0372.
(4) 2,5-Diamino-6-(5'-triphosphoryl-3',4'-trihydroxy-2'-oxopentyl)-amino-4-oxopyrimidine => 7,8-Dihydroneopterin 3'-triphosphate. 7,8-Dihydroneopterin 3'-triphosphate + H2O <=> 2,5-Diamino-6-(5'-triphosphoryl-3',4'-trihydroxy-2'-oxopentyl)-amino-4-oxopyrimidine (R04639, EC 3.5.4.16). Catalysed by GTP cyclohydrolase IA: Sbal_0372.
(5) 7,8-Dihydroneopterin 3'-triphosphate => Dihydroneopterin phosphate. Reaction R04638. No gene is listed for this step.
(6) Dihydroneopterin phosphate => 7,8-Dihydroneopterin. Reaction R04621. No gene is listed for this step.
  Alternative to steps 5-6: 7,8-Dihydroneopterin 3'-triphosphate => 7,8-Dihydroneopterin. 7,8-Dihydroneopterin 3'-triphosphate + 3 H2O <=> 7,8-Dihydroneopterin + 3 Orthophosphate (R04620, EC 3.1.3.1). Catalysed by alkaline phosphatase: Sbal_3529, Sbal_3691, Sbal_3692; alkaline phosphatase D: Sbal_0651.
(7) 7,8-Dihydroneopterin => 6-(Hydroxymethyl)-7,8-dihydropterin. 7,8-Dihydroneopterin <=> Glycolaldehyde + 6-(Hydroxymethyl)-7,8-dihydropterin (R03504, EC 4.1.2.25). Catalysed by 7,8-dihydroneopterin aldolase/epimerase/oxygenase: Sbal_1150.
(8) 6-(Hydroxymethyl)-7,8-dihydropterin => 6-Hydroxymethyl-7,8-dihydropterin diphosphate. ATP + 6-(Hydroxymethyl)-7,8-dihydropterin <=> AMP + 6-Hydroxymethyl-7,8-dihydropterin diphosphate (R03503, EC 2.7.6.3). Catalysed by 2-amino-4-hydroxy-6-hydroxymethyldihydropteridine diphosphokinase: Sbal_1151, Sbal_3493.
(9) From the product of step 7: 6-(Hydroxymethyl)-7,8-dihydropterin => Dihydropteroate. 6-(Hydroxymethyl)-7,8-dihydropterin + 4-Aminobenzoate <=> Dihydropteroate + H2O (R03066, EC 2.5.1.15). Catalysed by dihydropteroate synthase: Sbal_3245.
(10) From the product of step 8: 6-Hydroxymethyl-7,8-dihydropterin diphosphate => Dihydropteroate. 6-Hydroxymethyl-7,8-dihydropterin diphosphate + 4-Aminobenzoate <=> Diphosphate + Dihydropteroate (R03067, EC 2.5.1.15). Catalysed by dihydropteroate synthase: Sbal_3245.
(11) Dihydropteroate => Dihydrofolate. ATP + Dihydropteroate + L-Glutamate <=> ADP + Orthophosphate + Dihydrofolate (R02237, EC 6.3.2.12, 6.3.2.17). Catalysed by dihydrofolate synthase / folylpolyglutamate synthase: Sbal_2741.
(12) Dihydrofolate <=> Tetrahydrofolate. Tetrahydrofolate + NAD+ <=> Dihydrofolate + NADH + H+ (R00936, EC 1.5.1.3). Catalysed by dihydrofolate reductase: Sbal_0972; dihydromonapterin reductase / dihydrofolate reductase: Sbal_0611. Alternatively: Tetrahydrofolate + NADP+ <=> Dihydrofolate + NADPH + H+ (R00939, EC 1.5.1.3). Catalysed by dihydrofolate reductase: Sbal_0972; dihydromonapterin reductase / dihydrofolate reductase: Sbal_0611.

Molybdenum cofactor biosynthesis, GTP => molybdenum cofactor (module M00880, complete in this genome)
(1) GTP => (8S)-3',8-Cyclo-7,8-dihydroguanosine 5'-triphosphate. GTP + S-Adenosyl-L-methionine + Reduced acceptor <=> (8S)-3',8-Cyclo-7,8-dihydroguanosine 5'-triphosphate + 5'-Deoxyadenosine + L-Methionine + Acceptor (R09394, EC 4.1.99.22). Catalysed by GTP 3',8-cyclase: Sbal_0077, Sbal_0284.
(2) (8S)-3',8-Cyclo-7,8-dihydroguanosine 5'-triphosphate => Precursor Z. (8S)-3',8-Cyclo-7,8-dihydroguanosine 5'-triphosphate + H2O <=> Precursor Z + Diphosphate (R11372, EC 4.6.1.17). Catalysed by cyclic pyranopterin monophosphate synthase: Sbal_0285.
(3) Precursor Z => Molybdopterin. Precursor Z + 2 Thiocarboxy-[sulfur-carrier protein] <=> Molybdopterin + 2 Sulfur-carrier protein (R09395, EC 2.8.1.12). Catalysed by molybdopterin synthase catalytic subunit: Sbal_0287.
(4) Molybdopterin => Adenylated molybdopterin. ATP + Molybdopterin <=> Diphosphate + Adenylated molybdopterin (R09726, EC 2.7.7.75). Catalysed by molybdopterin adenylyltransferase: Sbal_4284.
(5) Adenylated molybdopterin => Molybdoenzyme molybdenum cofactor. Adenylated molybdopterin + Molybdate <=> Molybdoenzyme molybdenum cofactor + AMP + H2O (R09735, EC 2.10.1.1). Catalysed by molybdopterin molybdotransferase: Sbal_0078, Sbal_4223.

PreQ1 biosynthesis, GTP => 7-Aminomethyl-7-deazaguanine (module M00988, partly present)
(1) GTP => Formamidopyrimidine nucleoside triphosphate. Reaction R00428 (Sbal_0372), as in step 1 of module M00126.
(2) Formamidopyrimidine nucleoside triphosphate => 2,5-Diaminopyrimidine nucleoside triphosphate. Reaction R05046 (Sbal_0372), as in step 2 of module M00126.
(3) 2,5-Diaminopyrimidine nucleoside triphosphate => 2,5-Diamino-6-(5'-triphosphoryl-3',4'-trihydroxy-2'-oxopentyl)-amino-4-oxopyrimidine. Reaction R05048 (Sbal_0372), as in step 3 of module M00126.
(4) 2,5-Diamino-6-(5'-triphosphoryl-3',4'-trihydroxy-2'-oxopentyl)-amino-4-oxopyrimidine => 7,8-Dihydroneopterin 3'-triphosphate. Reaction R04639 (Sbal_0372), as in step 4 of module M00126.
(5) 7,8-Dihydroneopterin 3'-triphosphate => 6-Carboxy-5,6,7,8-tetrahydropterin. Reaction R09959. No gene is listed for this step.
(6) 6-Carboxy-5,6,7,8-tetrahydropterin => 7-Carboxy-7-carbaguanine. 6-Carboxy-5,6,7,8-tetrahydropterin <=> 7-Carboxy-7-carbaguanine + Ammonia (R10002, EC 4.3.99.3). Catalysed by 7-carboxy-7-deazaguanine synthase: Sbal_2254, Sbal_4540.
(7) 7-Carboxy-7-carbaguanine => 7-Cyano-7-carbaguanine. 2 ATP + Ammonia + 7-Carboxy-7-carbaguanine <=> 2 AMP + 2 Diphosphate + 7-Cyano-7-carbaguanine (R09978, EC 6.3.4.20). Catalysed by 7-cyano-7-deazaguanine synthase: Sbal_2255, Sbal_4541.
(8) 7-Cyano-7-carbaguanine => 7-Aminomethyl-7-carbaguanine. 7-Aminomethyl-7-carbaguanine + 2 NADP+ <=> 7-Cyano-7-carbaguanine + 2 NADPH + 2 H+ (R07605, EC 1.7.1.13). Catalysed by 7-cyano-7-deazaguanine reductase: Sbal_1431.

Further reactions
  GTP => 2,5-Diamino-6-(5-phospho-D-ribosylamino)pyrimidin-4(3H)-one. GTP + 4 H2O <=> Formate + 2,5-Diamino-6-(5-phospho-D-ribosylamino)pyrimidin-4(3H)-one + 2 Orthophosphate (R00425, EC 3.5.4.25). Catalysed by GTP cyclohydrolase II: Sbal_1668; 3,4-dihydroxy 2-butanone 4-phosphate synthase / GTP cyclohydrolase II: Sbal_3158.
  7,8-Dihydroneopterin 3'-triphosphate <=> 7,8-Dihydromonapterin 3'-triphosphate (R11082, EC 5.1.99.7). Catalysed by D-erythro-7,8-dihydroneopterin triphosphate epimerase: Sbal_2682.
  7,8-Dihydroneopterin => 7,8-Dihydroxanthopterin. 7,8-Dihydroneopterin + Oxygen <=> 7,8-Dihydroxanthopterin + Formate + Glycolaldehyde (R11037, EC 1.13.11.81). Catalysed by 7,8-dihydroneopterin aldolase/epimerase/oxygenase: Sbal_1150.
  7,8-Dihydroneopterin <=> 7,8-Dihydromonapterin (R11073, EC 5.1.99.8). Catalysed by 7,8-dihydroneopterin aldolase/epimerase/oxygenase: Sbal_1150.
  7,8-Dihydromonapterin => 5,6,7,8-Tetrahydromonapterin. 5,6,7,8-Tetrahydromonapterin + NADP+ <=> 7,8-Dihydromonapterin + NADPH + H+ (R11019, EC 1.5.1.50). Catalysed by dihydromonapterin reductase / dihydrofolate reductase: Sbal_0611.
  Dihydrofolate <=> Folate. Dihydrofolate + NAD+ <=> Folate + NADH + H+ (R02235, EC 1.5.1.3). Catalysed by dihydrofolate reductase: Sbal_0972.
  Folate => Tetrahydrofolate. Tetrahydrofolate + 2 NAD+ <=> Folate + 2 NADH + 2 H+ (R00937, EC 1.5.1.3). Catalysed by dihydrofolate reductase: Sbal_0972.
  Tetrahydrofolate <=> THF-L-glutamate. ATP + Tetrahydrofolate + L-Glutamate <=> ADP + Orthophosphate + THF-L-glutamate (R00942, EC 6.3.2.17). Catalysed by dihydrofolate synthase / folylpolyglutamate synthase: Sbal_2741.
  Folate => Tetrahydrofolate. Tetrahydrofolate + 2 NADP+ <=> Folate + 2 NADPH + 2 H+ (R00940, EC 1.5.1.3). Catalysed by dihydrofolate reductase: Sbal_0972.
  Dihydrofolate <=> Folate. Dihydrofolate + NADP+ <=> Folate + NADPH + H+ (R02236, EC 1.5.1.3). Catalysed by dihydrofolate reductase: Sbal_0972.
  Tetrahydrobiopterin => 4a-Hydroxytetrahydrobiopterin. L-Phenylalanine + Tetrahydrobiopterin + Oxygen <=> L-Tyrosine + 4a-Hydroxytetrahydrobiopterin (R07211, EC 1.14.16.1). Catalysed by phenylalanine-4-hydroxylase: Sbal_1484.
  4a-Hydroxytetrahydrobiopterin => Dihydrobiopterin. 4a-Hydroxytetrahydrobiopterin <=> Dihydrobiopterin + H2O (R04734, EC 4.2.1.96). Catalysed by 4a-hydroxytetrahydrobiopterin dehydratase: Sbal_1485.
  7,8-Dihydrobiopterin => Tetrahydrobiopterin. Tetrahydrobiopterin + NADP+ <=> 7,8-Dihydrobiopterin + NADPH + H+ (R11765, EC 1.5.1.3). Catalysed by dihydrofolate reductase: Sbal_0972.
  Molybdoenzyme molybdenum cofactor => Guanylyl molybdenum cofactor. Molybdoenzyme molybdenum cofactor + GTP <=> Guanylyl molybdenum cofactor + Diphosphate (R11581, EC 2.7.7.77). Catalysed by molybdenum cofactor guanylyltransferase: Sbal_0079.
  Molybdoenzyme molybdenum cofactor => Cytidylyl molybdenum cofactor. Molybdoenzyme molybdenum cofactor + CTP <=> Cytidylyl molybdenum cofactor + Diphosphate (R11582, EC 2.7.7.76). Catalysed by molybdenum cofactor cytidylyltransferase: Sbal_2731.
  Chorismate => 4-Amino-4-deoxychorismate. Chorismate + L-Glutamine <=> 4-Amino-4-deoxychorismate + L-Glutamate (R01716, EC 2.6.1.85). Catalysed by para-aminobenzoate synthetase component II: Sbal_0567; para-aminobenzoate synthetase component I: Sbal_1917.
  4-Amino-4-deoxychorismate => 4-Aminobenzoate. 4-Amino-4-deoxychorismate <=> 4-Aminobenzoate + Pyruvate (R05553, EC 4.1.3.38). Catalysed by 4-amino-4-deoxychorismate lyase: Sbal_2461.
  THF-polyglutamate <=> THF-polyglutamate. ATP + THF-polyglutamate(n) + L-Glutamate <=> ADP + Orthophosphate + THF-polyglutamate(n+1) (R04241, EC 6.3.2.17). Catalysed by dihydrofolate synthase / folylpolyglutamate synthase: Sbal_2741.

Modules complete in this genome
  Tetrahydrofolate biosynthesis, GTP => THF (M00126)
  Molybdenum cofactor biosynthesis, GTP => molybdenum cofactor (M00880)
